Vitamins and Cofactor Biosynthesis in an organism or community that the file does not name
Subsystem of SRR9222438.asm1 (Gibbons-Lab/2021_microbiome_course_data), a genome-scale metabolic model of an organism or community that the file does not name. It holds 6 reactions and 4 genes.
The model file names no subsystems; reactions are grouped by the subsystem or pathway that their identifiers have in BiGG, VMH, KEGG or MetaCyc, so a group may be only a fragment of its pathway.

reaction | equation | compartment | EC | gene rule | PMID
Adenosylcobinamide-phosphate synthase | Adenosyl-cobyric acid + 1-Aminopropan-2-ol + ATP → Adenosyl cobinamide + ADP + H+ + Phosphate | cytosol | 6.3.1.10 | k141_45_65 or k141_45_66 | -
Adenosylcobinamide-phosphate synthase | Adenosyl-cobyric acid + D-1-Aminopropan-2-ol O-phosphate + ATP → Adenosyl cobinamide phosphate + ADP + H+ + Phosphate | cytosol | 6.3.1.10 | k141_45_65 or k141_45_66 | -
Hydroxymethylpyrimidine kinase (CTP) | 4-Amino-5-hydroxymethyl-2-methylpyrimidine + CTP → 4-Amino-2-methyl-5-phosphomethylpyrimidine + CDP + H+ | cytosol | - | k141_43_336 | -
Hydroxymethylpyrimidine kinase (UTP) | 4-Amino-5-hydroxymethyl-2-methylpyrimidine + UTP → 4-Amino-2-methyl-5-phosphomethylpyrimidine + H+ + UDP | cytosol | - | k141_43_336 | -
Hydroxymethylpyrimidine kinase (GTP) | 4-Amino-5-hydroxymethyl-2-methylpyrimidine + GTP → 4-Amino-2-methyl-5-phosphomethylpyrimidine + GDP + H+ | cytosol | - | k141_43_336 | -
Phosphopantothenate-cysteine ligase | D-4'-Phosphopantothenate + CTP + L-Cysteine → N-((R)-4-Phosphopantothenoyl)-L-cysteine + CDP + H+ + Phosphate | cytosol | 6.3.2.5 | k141_43_423 | -

Genes: k141_45_65, k141_45_66, k141_43_336, k141_43_423